Biotin metabolism in Bacillus cereus str Schrouff
Subsystem of AGORA2 Bacillus cereus str Schrouff, a genome-scale metabolic model of Bacillus cereus str Schrouff, version 2.01. It holds 20 reactions and 13 genes.

1. 8-amino-7-oxononanoate synthase (AOXSr), EC 2.3.1.47
   L-alanine + H+ + Pimeloyl-CoA ⇌ 8-Amino-7-oxononanoate + CO2 + CoA  (cytosol)

2. adenosylmethionine-8-amino-7-oxononanoate transaminase (AMAOTr), EC 2.6.1.62
   8-Amino-7-oxononanoate + S-Adenosyl-L-methionine ⇌ S-Adenosyl-4-methylthio-2-oxobutanoate + 7,8-Diaminononanoate  (cytosol)
   Genes: 718221.3.3339.peg or 718221.3.758.peg

3. dethiobiotin synthase (DBTS), EC 6.3.3.3
   ATP + CO2 + 7,8-Diaminononanoate → ADP + Dethiobiotin + 3 H+ + phosphate  (cytosol)
   Genes: 718221.3.759.peg

4. Biotin synthase (BTS4), EC 2.8.1.6
   S-Adenosyl-L-methionine + Dethiobiotin + Sulfur → Biotin + 5-Deoxyadenosine + H+ + L-methionine  (cytosol)
   Genes: 718221.3.763.peg

5. Biotin-amide amidohydrolase (BAAH)
   Biotin amide + H2O ⇌ Biotin + Ammonium  (cytosol)
   Genes: WP_001067752.1 or IAW_RS27615 or IAW_RS13525

6. Biotin-[Acetyl Coenzyme A-Carboxylase] Ligase (BACCL), EC 6.2.1.11, 6.3.4.10, 6.3.4.11, 6.3.4.15, 6.3.4.9
   ATP + Biotin + H+ → Biotinyl-5-AMP + Diphosphate  (cytosol)
   Genes: WP_000486743.1

7. biotin-[acetyl-CoA-carboxylase] ligase, irreversible (BACCLi), EC 6.2.1.11, 6.3.4.9, 6.3.4.10, 6.3.4.11, 6.3.4.15
   Biotinyl-5-AMP + Diphosphate → ATP + Biotin + H+  (cytosol)
   Genes: WP_000486743.1

8. Holocarboxylase Synthestase (Biotin Protein Ligase) (BTNPL)
   Apocarboxylase (Lys residue) + Biotinyl-5-AMP → AMP + Holocarboxylase (biotin covalent bound to Lys residue of apoC) + H+  (cytosol)
   Genes: WP_000486743.1

9. biotin-carboxyl-carrier-protein:carbon-dioxide ligase (ADP-forming) (BTNCLi)
   Holocarboxylase (biotin covalent bound to Lys residue of apoC) + ATP + Bicarbonate → ADP + Carboxybiotin-carboxyl-carrier protein + H+ + phosphate  (cytosol)
   Genes: (unknown gene and IAW_RS03495 and IAW_RS16710 and IAW_RS03490) or WP_000196768.1

10. Biotinidase (Biotin) (BTND1), EC 3.5.1.12
   Biocytin + H2O → Biotin + L-lysine  (cytosol)
   Genes: IAW_RS27615 or WP_001067752.1 or IAW_RS13525

11. Malonyl-CoA methyltransferase BioC (MALCOAMT), EC 2.1.1.197
   S-Adenosyl-L-methionine + Malonyl-CoA → S-Adenosyl-L-homocysteine + Malonyl-CoA methyl ester  (cytosol)

12. Malonyl-CoA condensation catalyzed by FabH (MALCOACD)
   H+ + Malonyl-[acyl-carrier protein] + Malonyl-CoA methyl ester → 3-ketoglutaryl-ACP methyl ester + CO2 + CoA  (cytosol)

13. 3-ketoacyl-ACP-reductase (FabG) (3OAACPR1)
   3-ketoglutaryl-ACP methyl ester + H+ + NADPH → 3-hydroxyglutaryl-ACP methyl ester + NADP+  (cytosol)

14. 3-hydroxyacyl-ACP-dehydratase (FabZ) (3HACPR1)
   3-hydroxyglutaryl-ACP methyl ester → Enoylglutaryl-ACP methyl ester + H2O  (cytosol)

15. Enoyl-ACP-reductase (FabI) (EACPR1)
   Enoylglutaryl-ACP methyl ester + H+ + NADPH → Glutaryl-ACP methyl ester + NADP+  (cytosol)

16. Glutaryl-ACP condensation catalyzed by FabB or FabF (GACPCD)
   Glutaryl-ACP methyl ester + H+ + Malonyl-[acyl-carrier protein] → 3-ketopimeloyl-ACP methyl ester + acyl carrier protein + CO2  (cytosol)

17. 3-ketoacyl-ACP-reductase (FabG) (3OAACPR2)
   3-ketopimeloyl-ACP methyl ester + H+ + NADPH → 3-hydroxypimeloyl-ACP methyl ester + NADP+  (cytosol)

18. 3-hydroxyacyl-ACP-dehydratase (FabZ) (3HACPR2)
   3-hydroxypimeloyl-ACP methyl ester → Enoylpimeloyl-ACP methyl ester + H2O  (cytosol)

19. Enoyl-ACP-reductase (FabI) (EACPR2)
   Enoylpimeloyl-ACP methyl ester + H+ + NADPH → NADP+ + Pimeloyl-ACP methyl ester  (cytosol)

20. Cleavage of ester from pimeloyl-ACP methyl ester (BioH) (PMACPME), EC 3.1.1.85
   H2O + Pimeloyl-ACP methyl ester → H+ + methanol + Pimeloyl-ACP  (cytosol)
   Genes: 718221.3.761_4.peg

Genes: 718221.3.3339.peg, 718221.3.758.peg, WP_001067752.1, IAW_RS27615, IAW_RS13525, WP_000486743.1, IAW_RS03495, IAW_RS16710, IAW_RS03490, WP_000196768.1, 718221.3.763.peg, 718221.3.759.peg, 718221.3.761_4.peg